A KEGG organism pathway
Organism: Actinomyces sp. HMT 175 (Prokaryotes > Bacteria > Actinomycetota > Actinomyces)
Projected from a reference pathway through KEGG orthologs, so not all of it need apply to this organism.
Only part of this genome's gene assignments is listed here.

Genes
  JJJ14_10730: RNA degradosome polyphosphate kinase [K00937; EC 2.7.4.1]
  eno (JJJ14_10925): enolase 1/2/3 [K01689; EC 4.2.1.11]
  rho (JJJ14_09130): transcription termination factor Rho [K03628]
  dnaK (JJJ14_11705): molecular chaperone DnaK [K04043]
  groL (JJJ14_11400): chaperonin GroEL [K04077; EC 5.6.1.7]
  JJJ14_06765: DEAD/DEAH box helicase [K05592; EC 5.6.2.7]
  JJJ14_04925: Rne/Rng family ribonuclease [K08300; EC 3.1.26.12]
  ppk2 (JJJ14_08770): polyphosphate kinase [K22468; EC 2.7.4.34]

Name of this pathway: RNA degradation - Actinomyces sp. HMT 175
KEGG pathway achn03018
Class: Genetic Information Processing > Folding, sorting and degradation

The correct processing, quality control and turnover of cellular RNA molecules are critical to many aspects in the expression of genetic information. In eukaryotes, two major pathways of mRNA decay exist and both pathways are initiated by poly(A) shortening of the mRNA. In the 5' to 3' pathway, this is followed by decapping which then permits the 5' to 3' exonucleolytic degradation of transcripts. In the 3' to 5' pathway, the exosome, a large multisubunit complex, plays a key role. The exosome exists in archaeal cells, too. In bacteria, endoribonuclease E, a key enzyme involved in RNA decay and processing, organizes a protein complex called degradosome. RNase E or R interacts with the phosphate-dependent exoribonuclease polynucleotide phosphorylase, DEAD-box helicases, and additional factors in the RNA-degrading complex.
